Cardiolipin Biosynthesis CL(18:1(9Z)/22:6(4Z,7Z,10Z,13Z,16Z,19Z)/20:2(11Z,14Z)/22:6(4Z,7Z,10Z,13Z,16Z,19Z)) (SMP0655426)

Organism: Rattus norvegicus
Category: Metabolite Pathway / Metabolic

Summary
Cardiolipin (CL) is an important component of the inner mitochondrial membrane where it constitutes about 20% of the total lipid composition. It is essential for the optimal function of numerous enzymes that are involved in mitochondrial energy metabolism (Wikipedia). Cardiolipin biosynthesis occurs mainly in the mitochondria, but there also exists an alternative synthesis route for CDP-diacylglycerol that takes place in the endoplasmic reticulum. This second route may supplement this pathway. All membrane-localized enzymes are coloured dark green in the image. First, dihydroxyacetone phosphate (or glycerone phosphate) from glycolysis is used by the cytosolic enzyme glycerol-3-phosphate dehydrogenase [NAD(+)] to synthesize sn-glycerol 3-phosphate. Second, the mitochondrial outer membrane enzyme glycerol-3-phosphate acyltransferase esterifies an acyl-group to the sn-1 position of sn-glycerol 3-phosphate to form 1-acyl-sn-glycerol 3-phosphate (lysophosphatidic acid or LPA). Third, the enzyme 1-acyl-sn-glycerol-3-phosphate acyltransferase converts LPA into phosphatidic acid (PA or 1,2-diacyl-sn-glycerol 3-phosphate) by esterifying an acyl-group to the sn-2 position of the glycerol backbone. PA is then transferred to the inner mitochondrial membrane to continue cardiolipin synthesis. Fourth, magnesium-dependent phosphatidate cytidylyltransferase catalyzes the conversion of PA into CDP-diacylglycerol. Fifth, CDP-diacylglycerol--glycerol-3-phosphate 3-phosphatidyltransferase synthesizes phosphatidylglycerophosphate (PGP). Sixth, phosphatidylglycerophosphatase and protein-tyrosine phosphatase dephosphorylates PGP to form phosphatidylglycerol (PG). Last, cardiolipin synthase catalyzes the synthesis of cardiolipin by transferring a phosphatidyl group from a second CDP-diacylglycerol to PG. It requires a divalent metal cation cofactor.

References
PMID 15057822, PMID 22673903, PMID 15489334, PMID 15632090